One subsystem of The Consensus Genome-Scale Metabolic Model of Yeast (hongzhonglu/digital_cell_course), a genome-scale metabolic model of Saccharomyces cerevisiae S288C: 28 reactions and 1 gene.

- ADP [peroxisome] + ATP [cytoplasm] + H+ [peroxisome] → ADP [cytoplasm] + ATP [peroxisome] + H+ [cytoplasm]. ADP/ATP transporter, encoded by ANT1.
- AMP [peroxisome] + ATP [cytoplasm] + H+ [peroxisome] → AMP [cytoplasm] + ATP [peroxisome] + H+ [cytoplasm]. AMP/ATP transporter, encoded by ANT1.
- 4-hydroxy-2-oxoglutarate [cytoplasm] ⇌ 4-hydroxy-2-oxoglutarate [peroxisome]. 4-hydroxy-2-oxoglutarate transport, no gene assigned.
- O-acetylcarnitine [peroxisome] → O-acetylcarnitine [cytoplasm]. acetylcarnitine transport, no gene assigned.
- 2-oxoglutarate [cytoplasm] ⇌ 2-oxoglutarate [peroxisome]. AKG transporter, peroxisome, no gene assigned.
- L-aspartate [cytoplasm] + L-glutamate [peroxisome] ⇌ L-aspartate [peroxisome] + L-glutamate [cytoplasm]. aspartate-glutamate transporter, no gene assigned.
- (R)-carnitine [cytoplasm] → (R)-carnitine [peroxisome]. carnitine transport, no gene assigned.
- (R)-carnitine [cytoplasm] + O-acetylcarnitine [peroxisome] → (R)-carnitine [peroxisome] + O-acetylcarnitine [cytoplasm]. carnitine-acetylcarnitine carrier, no gene assigned.
- CO2 [cytoplasm] ⇌ CO2 [peroxisome]. CO2 transport, no gene assigned.
- CoA [peroxisome] ⇌ CoA [cytoplasm]. coenzyme A transport, no gene assigned.
- diphosphate [cytoplasm] ⇌ diphosphate [peroxisome]. diphosphate transport, no gene assigned.
- octanoate [cytoplasm] ⇌ octanoate [peroxisome]. fatty acid transport, no gene assigned.
- glyoxylate [cytoplasm] ⇌ glyoxylate [peroxisome]. glyoxylate transport, no gene assigned.
- H+ [cytoplasm] ⇌ H+ [peroxisome]. H+ diffusion, no gene assigned.
- erythro-4-hydroxy-L-glutamic acid [cytoplasm] ⇌ erythro-4-hydroxy-L-glutamic acid [peroxisome]. L-erythro-4-hydroxyglutamate transport, no gene assigned.
- NMN [cytoplasm] ⇌ NMN [peroxisome]. NMN transport, no gene assigned.
- oxygen [cytoplasm] ⇌ oxygen [peroxisome]. O2 transport, no gene assigned.
- TRX1 disulphide [cytoplasm] ⇌ TRX1 disulphide [peroxisome]. oxidized thioredoxin transport, no gene assigned.
- TRX1 [cytoplasm] ⇌ TRX1 [peroxisome]. reduced thioredoxin transport, no gene assigned.
- L-tyrosine [cytoplasm] ⇌ L-tyrosine [peroxisome]. tyrosine transport, no gene assigned.
- H2O [cytoplasm] ⇌ H2O [peroxisome]. water diffusion, no gene assigned.
- butyrate [cytoplasm] ⇌ butyrate [peroxisome]. butyrate (n-C4:0) transport, cytoplasm-peroxisome, no gene assigned.
- hexanoate [cytoplasm] ⇌ hexanoate [peroxisome]. hexanoate (n-C6:0) transport, cytoplasm-peroxisome, no gene assigned.
- 3-(4-hydroxyphenyl)pyruvate [cytoplasm] + H+ [cytoplasm] ⇌ 3-(4-hydroxyphenyl)pyruvate [peroxisome] + H+ [peroxisome]. 3-(4-hydroxyphenyl)pyruvate transport, no gene assigned. added after Gapfilling (PR #185); seed:rxn09802; unknown transporter
- propionate [peroxisome] ⇌ propionate [cytoplasm]. propionate transport, cytosol, no gene assigned. added for FA ester pathways (PR #190)
- citrate [cytoplasm] + isocitrate [peroxisome] ⇌ citrate [peroxisome] + isocitrate [cytoplasm]. citrate/isocitrate antiport, no gene assigned.
- (S)-malate [cytoplasm] + citrate [peroxisome] ⇌ (S)-malate [peroxisome] + citrate [cytoplasm]. citrate/malate antiport, no gene assigned.
- (S)-malate [peroxisome] + oxaloacetate [cytoplasm] ⇌ (S)-malate [cytoplasm] + oxaloacetate [peroxisome]. malate/oxaloacetate shuttle, no gene assigned.

Subsystem: Transport [c, p]